One subsystem of SRR9205666.asm1 (Gibbons-Lab/2021_microbiome_course_data), a genome-scale metabolic model of an organism or community that the file does not name: 10 reactions and 6 genes.
The model file names no subsystems; reactions are grouped by the subsystem or pathway that their identifiers have in BiGG, VMH, KEGG or MetaCyc, so a group may be only a fragment of its pathway.

1. DGTP:pyruvate 2-O-phosphotransferase, cytosol, EC 2.7.1.40
   DGDP + H+ + Phosphoenolpyruvate => DGTP + Pyruvate  (cytosol)
   Genes: k141_83_128
   Rhea 30791, 30792; KEGG R01858; MetaNetX MNXR95613

2. ANTDR
   ATP + Reduced FMN => DATP + FMN C17H19N4O9P + H2O  (cytosol)
   Genes: k141_50_38

3. AP3S
   ADP + ATP + 4 H+ => P1,P3-Bis(5-adenosyl) triphosphate + Diphosphate  (cytosol)
   Genes: k141_34_57

4. TPHAP
   H2O + P1,P3-Bis(5-adenosyl) triphosphate => ADP + AMP + 5 H+  (cytosol)

5. ATAH_1
   Allantoate + H2O <=> (-)-Ureidoglycolate + Urea  (cytosol)

6. GDPDPKE
   ATP + GTP + 6 H+ => AMP + PppGpp  (cytosol)
   Genes: k141_59_63

7. PPGPPDPE
   H2O + PppGpp => GTP + 7 H+ + Diphosphate  (cytosol)
   Genes: k141_59_63

8. Nucleoside diphosphate kinase  ATPIDP, EC 2.7.4.6
   ATP + IDP <=> ADP + ITP  (cytosol)
   Genes: k141_50_10 or k141_93_13
   Rhea 30347, 30348; KEGG R00722; MetaNetX MNXR101941

9. RNTR2_2
   Reduced FMN + GTP => DGTP + FMN C17H19N4O9P + H2O  (cytosol)
   Genes: k141_50_38

10. DATP:pyruvate O2-phosphotransferase Purine metabolism EC:2.7.1.40
   DADP + H+ + Phosphoenolpyruvate => DATP + Pyruvate  (cytosol)
   Genes: k141_83_128
   Rhea 30727, 30728; KEGG R01138; MetaNetX MNXR97145

Subsystem: Purine metabolism